Propanoate metabolism in Escherichia coli str clone D i2
Subsystem of AGORA2 Escherichia coli str clone D i2, a genome-scale metabolic model of Escherichia coli str clone D i2, version 2.01. It holds 11 reactions and 13 genes.

1. Acetoacetyl Coenzyme A:Acetate Coa-Transferase (AACOAT), EC 6.2.1.16
   Acetoacetate + ATP + Coenzyme A => Acetoacetyl-CoA + AMP + Diphosphate  (cytosol)
   Genes: unknown gene and I02_RS10095
   Rhea 16120; KEGG R01357; MetaNetX MNXR95136

2. Methylmalonyl-CoA mutase (MMM2r), EC 5.4.99.2
   Succinyl-CoA <=> (R)-methylmalonyl-CoA(5-)  (cytosol)
   Genes: I02_RS15905
   MetaNetX MNXR3604

3. 2-Oxobutanoate formate lyase (OBTFL), EC 2.3.1.54
   2-Oxobutanoate + Coenzyme A => Formate + Propanoyl-CoA  (cytosol)
   Genes: (I02_RS17580 or I02_RS22155 or I02_RS04315) or I02_RS17580
   MetaNetX MNXR3938

4. 2-Methylcitrate Synthase (MCITS), EC 2.3.3.5
   Water + Oxaloacetate + Propanoyl-CoA => 2-methylcitrate(3-) + Coenzyme A + proton  (cytosol)
   Genes: I02_RS02135
   Rhea 23783; KEGG R00931; MetaNetX MNXR101417

5. 2-methylcitrate dehydratase (MCITD), EC 4.2.1.79
   2-methylcitrate(3-) => (Z)-but-2-ene-1,2,3-tricarboxylate + Water  (cytosol)
   Genes: I02_RS02140
   MetaNetX MNXR33677

6. 2-methylisocitrate dehydratase (MICITD), EC 4.2.1.99
   (Z)-but-2-ene-1,2,3-tricarboxylate + Water => (2S,3R)-3-hydroxybutane-1,2,3-tricarboxylate  (cytosol)

7. methylisocitrate lyase (MCITL2), EC 4.1.3.30
   (2S,3R)-3-hydroxybutane-1,2,3-tricarboxylate <=> Pyruvate + Succinate  (cytosol)
   Genes: I02_RS02130
   MetaNetX MNXR3442

8. Phosphate acetyltransferase (PTA2), EC 2.3.1.8
   hydrogenphosphate + Propanoyl-CoA => Coenzyme A + Propanoyl phosphate  (cytosol)
   Genes: I02_RS13090
   MetaNetX MNXR4501

9. Propionate kinase (PPAKr), EC 2.7.2.1
   ADP + Propanoyl phosphate <=> ATP + Propionate  (cytosol)
   Genes: (I02_RS17585 or I02_RS13085) or I02_RS17585
   MetaNetX MNXR4375

10. Acetate Coenzyme A Ligase (ADP-Forming) (ACCOAL), EC 6.2.1.13
   ATP + Coenzyme A + Propionate => ADP + hydrogenphosphate + Propanoyl-CoA  (cytosol)
   Genes: I02_RS02145 and I02_RS22905
   MetaNetX MNXR95221

11. Acetyl Coenzyme A Synthase (Propionate) (ACS2), EC 6.2.1.17
   ATP + Coenzyme A + Propionate => AMP + Propanoyl-CoA + Diphosphate  (cytosol)
   Genes: I02_RS02145
   MetaNetX MNXR95222

Genes: I02_RS10095, I02_RS02145, I02_RS22905, I02_RS02140, I02_RS02130, I02_RS02135, I02_RS15905, I02_RS17580, I02_RS22155, I02_RS04315, I02_RS17585, I02_RS13085, I02_RS13090